Inositol phosphate metabolism in an organism or community that the file does not name
Subsystem of model_r7 (LabFisUFV/lista-GEM), a genome-scale metabolic model of an organism or community that the file does not name. It holds 3 reactions and 5 genes.
The model file names no subsystems; reactions are grouped by the subsystem or pathway that their identifiers have in BiGG, VMH, KEGG or MetaCyc, so a group may be only a fragment of its pathway.

1. myo-inositol-1-phosphate synthase (r_0758), EC 5.5.1.4
   D-glucose 6-phosphate => 1D-myo-inositol 1-phosphate  (cytoplasm)
   Genes: ODQ68800.1 or ODQ74804.1
   Note: Included by getModelFromHomology

2. myo-inositol 1-phosphatase (r_0757), EC 3.1.3.25
   1D-myo-inositol 1-phosphate + H2O => myo-inositol + phosphate  (cytoplasm)
   Genes: ODQ72932.1
   Note: Included by getModelFromHomology

3. triose-phosphate isomerase (r_1054), EC 5.3.1.1
   dihydroxyacetone phosphate <=> glyceraldehyde 3-phosphate  (cytoplasm)
   Genes: ODQ69158.1 or ODQ69323.1
   Note: Included by getModelFromHomology

Genes: ODQ72932.1, ODQ68800.1, ODQ74804.1, ODQ69158.1, ODQ69323.1